AGORA2 Vibrio parahaemolyticus RIMD 2210633: Tryptophan metabolism
Organism: Vibrio parahaemolyticus RIMD 2210633
14 reactions and 19 genes.

- 5-hydroxy-L-tryptophan + proton => Carbon dioxide + Serotonin in the cytosol. 5-Hydroxy-L-Tryptophan Decarboxy-Lyase (EC 4.1.1.28), encoded by g.421.peg.1680. MetaNetX MNXR95078.
- 5-hydroxykynurenine + proton => 5-Hydroxykynurenamine + Carbon dioxide in the cytosol. 5-Hydroxykynurenamine Decarboxy-Lyase (EC 4.1.1.28), encoded by g.421.peg.1680. MetaNetX MNXR279.
- 2 Acetyl-CoA <=> Acetoacetyl-CoA + Coenzyme A in the cytosol. Acetyl Coenzyme A C-Acetyltransferase (EC 2.3.1.9), encoded by (g.421.peg.3756 or g.421.peg.2156) or (g.421.peg.1636 or g.421.peg.3838 or g.421.peg.2474) or (g.421.peg.2474 or g.421.peg.3838 or g.421.peg.1636). Rhea 21039; KEGG R00238; MetaNetX MNXR95194.
- chorismate + L-glutamine => anthranilate + L-glutamate + proton + Pyruvate in the cytosol. anthranilate synthase (EC 4.1.3.27), encoded by 223926.6.1871_1.peg or 223926.6.1872_2.peg. MetaNetX MNXR32743.
- anthranilate + 5-Phospho-alpha-D-ribose 1-diphosphate => Diphosphate + N-(5-Phospho-D-ribosyl)anthranilate in the cytosol. anthranilate phosphoribosyltransferase (EC 2.4.2.18), encoded by 223926.6.1873_5.peg. MetaNetX MNXR68365.
- N-(5-Phospho-D-ribosyl)anthranilate <=> 1-(2-Carboxyphenylamino)-1-deoxy-D-ribulose 5-phosphate in the cytosol. phosphoribosylanthranilate isomerase (EC 5.3.1.24), encoded by 223926.6.1874_9_6.peg. MetaNetX MNXR4422.
- 1-(2-Carboxyphenylamino)-1-deoxy-D-ribulose 5-phosphate + proton => C-(3-Indolyl)-glycerol 3-phosphate + Carbon dioxide + Water in the cytosol. indole-3-glycerol-phosphate synthase (EC 4.1.1.48), encoded by 223926.6.1874_9_6.peg. MetaNetX MNXR3091.
- C-(3-Indolyl)-glycerol 3-phosphate + L-serine => Glyceraldehyde 3-phosphate + Water + L-tryptophan in the cytosol. tryptophan synthase (indoleglycerol phosphate) (EC 4.2.1.20), encoded by 223926.6.1875_11.peg or 223926.6.1876_10.peg or 223926.6.3526_12.peg. MetaNetX MNXR7565.
- proton + L-tryptophan => Carbon dioxide + Tryptamine in the cytosol. L-Tryptophan Decarboxy-Lyase (EC 4.1.1.28), encoded by g.421.peg.1680. Rhea 30342; KEGG R00685; MetaNetX MNXR101250.
- Water + L-tryptophan => Indole + Ammonium + Pyruvate in the cytosol. Tryptophanase (L-tryptophan) irreversible, encoded by g.421.peg.2615.
- Indole + L-serine => Water + L-tryptophan in the cytosol. tryptophan synthase (indole) (EC 4.2.1.122, 4.2.1.20), encoded by 223926.1.peg.1960 or 223926.1.peg.1961.
- 2-Oxoglutarate + L-tryptophan <=> L-glutamate + Indolepyruvate in the cytosol. tryptophan transaminase (EC 2.6.1.27), encoded by 223926.6.peg.1081.
- C-(3-Indolyl)-glycerol 3-phosphate => Glyceraldehyde 3-phosphate + Indole in the cytosol. tryptophan synthase (indoleglycerol phosphate) (EC 4.1.2.8, 4.2.1.20), encoded by 223926.1.peg.1960 or 223926.1.peg.1961.
- chorismate + Ammonium => anthranilate + Water + proton + Pyruvate in the cytosol. anthranilate synthase 2 (EC 4.1.3.27), encoded by 223926.1.peg.1956 or 223926.1.peg.1957. MetaNetX MNXR81688.

Genes: g.421.peg.1680, g.421.peg.3756, g.421.peg.2156, g.421.peg.1636, g.421.peg.3838, g.421.peg.2474, 223926.6.1873_5.peg, 223926.6.1871_1.peg, 223926.6.1872_2.peg, 223926.1.peg.1956, 223926.1.peg.1957, 223926.6.1874_9_6.peg, g.421.peg.2615, 223926.6.1875_11.peg, 223926.6.1876_10.peg, 223926.6.3526_12.peg, 223926.1.peg.1960, 223926.1.peg.1961, 223926.6.peg.1081